One subsystem of 888060.3 (emmamglass/ProbioticsAndWomensHealth), a genome-scale metabolic model of Centipeda periodontii DSM 2778: 6 reactions and 1 gene.
The model file names no subsystems; reactions are grouped by the subsystem or pathway that their identifiers have in BiGG, VMH, KEGG or MetaCyc, so a group may be only a fragment of its pathway.
Gene identifiers with a prefix, such as selt:BCS37_09305, appear to be sequence matches in KEGG and can belong to other species.

- 2-(2'-Methylthio)ethylmalate ⇌ 3-(2'-Methylthio)ethylmalate in the cytosol. 2-(2'-methylthio)ethylmalate hydroxymutase (EC 5.4.4.-), encoded by selt:BCS37_09305.
- 2-(7'-Methylthio)heptylmalate ⇌ 3-(7'-Methylthio)heptylmalate in the cytosol. 2-(3'-methylthio)heptylmalate hydroxymutase (EC 5.4.4.-), encoded by selt:BCS37_09305.
- 2-(4'-Methylthio)butylmalate ⇌ 3-(4'-Methylthio)butylmalate in the cytosol. 2-(3'-methylthio)butylmalate hydroxymutase (EC 5.4.4.-), encoded by selt:BCS37_09305.
- 2-(5'-Methylthio)pentylmalate ⇌ 3-(5'-Methylthio)pentylmalate in the cytosol. 2-(3'-methylthio)pentylmalate hydroxymutase (EC 5.4.4.-), encoded by selt:BCS37_09305.
- 2-(6'-Methylthio)hexylmalate ⇌ 3-(6'-Methylthio)hexylmalate in the cytosol. 2-(3'-methylthio)hexylmalate hydroxymutase (EC 5.4.4.-), encoded by selt:BCS37_09305.
- 2-(3'-Methylthio)propylmalate ⇌ 3-(3'-Methylthio)propylmalate in the cytosol. 2-(3'-methylthio)propylmalate hydroxymutase (EC 5.4.4.-), encoded by selt:BCS37_09305.

Subsystem: Glucosinolate biosynthesis